A KEGG organism pathway
Organism: Mycobacterium avium subsp. avium (Prokaryotes > Bacteria > Actinomycetota > Mycobacterium)
The steps and any description are KEGG's general ones. This genome's genes are matched to them by orthology.
Only part of this genome's gene assignments is listed here.

Reaction sequence 1:
Step 1: L-Ornithine <=> L-Glutamate 5-semialdehyde. L-Ornithine + 2-Oxoglutarate <=> L-Glutamate 5-semialdehyde + L-Glutamate (R00667, EC 2.6.1.13). Catalysed by ornithine--oxo-acid transaminase: rocD (MAA44156_02321).
Step 2: L-Glutamate 5-semialdehyde <=> (S)-1-Pyrroline-5-carboxylate. L-Glutamate 5-semialdehyde <=> (S)-1-Pyrroline-5-carboxylate + H2O (R03314). Non-enzymatic.
Step 3: (S)-1-Pyrroline-5-carboxylate <=> L-Proline. L-Proline + NAD+ <=> (S)-1-Pyrroline-5-carboxylate + NADH + H+ (R01248, EC 1.5.1.2). Catalysed by pyrroline-5-carboxylate reductase: proC (MAA44156_04094). Alternatively: L-Proline + NADP+ <=> (S)-1-Pyrroline-5-carboxylate + NADPH + H+ (R01251, EC 1.5.1.2). Catalysed by pyrroline-5-carboxylate reductase: proC.
Step 4: L-Proline => (S)-1-Pyrroline-5-carboxylate. L-Proline + Quinone <=> (S)-1-Pyrroline-5-carboxylate + Hydroquinone (R01253, EC 1.5.5.2). Catalysed by proline dehydrogenase: fadM (MAA44156_02934).

Reaction sequence 2:
Step 1: L-Glutamate => L-Glutamyl 5-phosphate. ATP + L-Glutamate <=> ADP + L-Glutamyl 5-phosphate (R00239, EC 2.7.2.11). Catalysed by glutamate 5-kinase: proB (MAA44156_02580).
Step 2: L-Glutamyl 5-phosphate => L-Glutamate 5-semialdehyde. L-Glutamate 5-semialdehyde + Orthophosphate + NADP+ <=> L-Glutamyl 5-phosphate + NADPH + H+ (R03313, EC 1.2.1.41). Catalysed by glutamate-5-semialdehyde dehydrogenase: proA (MAA44156_02565).
Step 3: L-Glutamate 5-semialdehyde <=> (S)-1-Pyrroline-5-carboxylate. L-Glutamate 5-semialdehyde <=> (S)-1-Pyrroline-5-carboxylate + H2O (R03314). Non-enzymatic.
Step 4: (S)-1-Pyrroline-5-carboxylate <=> L-Proline. Reaction R01251 (proC), as in step 3 of reaction sequence 1.

Reaction sequence 3 (genes listed for only part of it):
Step 1: L-Arginine => Agmatine. L-Arginine <=> Agmatine + CO2 (R00566, EC 4.1.1.19). Catalysed by arginine decarboxylase: speA (MAA44156_02371).
Step 2: Agmatine => Putrescine. Reaction R01157.
Step 3: New starting compound: S-Adenosyl-L-methionine => S-Adenosylmethioninamine. Reaction R00178.
Step 4: S-Adenosylmethioninamine + Putrescine => Spermidine. S-Adenosylmethioninamine + Putrescine <=> 5'-Methylthioadenosine + Spermidine (R01920, EC 2.5.1.16). Catalysed by spermidine synthase: speE (MAA44156_00979).

Reaction sequence 4 (genes listed for only part of it):
Step 1: Putrescine => N-Acetylputrescine. Reaction R01156.
Step 2: N-Acetylputrescine => N4-Acetylaminobutanal. N-Acetylputrescine + H2O + Oxygen <=> N4-Acetylaminobutanal + Ammonia + Hydrogen peroxide (R04025, EC 1.4.3.4). Catalysed by monoamine oxidase: puo (MAA44156_00632).
Step 3: N4-Acetylaminobutanal => 4-Acetamidobutanoate. N4-Acetylaminobutanal + NAD+ + H2O <=> 4-Acetamidobutanoate + NADH + H+ (R05050, EC 1.2.1.3). Catalysed by aldehyde dehydrogenase (NAD+): ald_1 (MAA44156_00616), aldA (MAA44156_02471), ald_3 (MAA44156_02925), ald_4 (MAA44156_03328), geoB_3 (MAA44156_04384), calB (MAA44156_04496).
Step 4: 4-Acetamidobutanoate => 4-Aminobutanoate. Reaction R01987.

Further reactions:
* L-Glutamate 5-semialdehyde => L-Glutamate. L-Glutamate 5-semialdehyde + NADP+ + H2O <=> L-Glutamate + NADPH + H+ (R13148, EC 1.2.1.88). Catalysed by 1-pyrroline-5-carboxylate dehydrogenase: rocA1 (MAA44156_02935).
* 4-Guanidinobutanamide => 4-Guanidinobutanoate. 4-Guanidinobutanamide + H2O <=> 4-Guanidinobutanoate + Ammonia (R03180, EC 3.5.1.4). Catalysed by amidase: nylA_1 (MAA44156_00595), nylA_2 (MAA44156_02059), gatA_2 (MAA44156_02370), nylA_3 (MAA44156_02849).
* 4-Aminobutyraldehyde => 4-Aminobutanoate. 4-Aminobutyraldehyde + NADP+ + H2O <=> 4-Aminobutanoate + NADPH + H+ (R01986, EC 1.2.1.3). Catalysed by aldehyde dehydrogenase (NAD+): ald_1, aldA, ald_3, ald_4, geoB_3, calB.
* 4-Aminobutyraldehyde => 4-Aminobutanoate. 4-Aminobutyraldehyde + NAD+ + H2O <=> 4-Aminobutanoate + NADH + H+ (R02549, EC 1.2.1.3). Catalysed by aldehyde dehydrogenase (NAD+): ald_1, aldA, ald_3, ald_4, geoB_3, calB.
* L-Glutamate 5-semialdehyde => L-Glutamate. L-Glutamate 5-semialdehyde + NAD+ + H2O <=> L-Glutamate + NADH + H+ (R00245, EC 1.2.1.88). Catalysed by 1-pyrroline-5-carboxylate dehydrogenase: rocA1.
* (S)-1-Pyrroline-5-carboxylate => L-Glutamate. (S)-1-Pyrroline-5-carboxylate + NAD+ + 2 H2O <=> L-Glutamate + NADH + H+ (R00707, EC 1.2.1.88). Catalysed by 1-pyrroline-5-carboxylate dehydrogenase: rocA1.
* L-1-Pyrroline-3-hydroxy-5-carboxylate => Hydroxyproline. Hydroxyproline + NAD+ <=> L-1-Pyrroline-3-hydroxy-5-carboxylate + NADH + H+ (R03291, EC 1.5.1.2). Catalysed by pyrroline-5-carboxylate reductase: proC.
* L-1-Pyrroline-3-hydroxy-5-carboxylate => Hydroxyproline. Hydroxyproline + NADP+ <=> L-1-Pyrroline-3-hydroxy-5-carboxylate + NADPH + H+ (R03293, EC 1.5.1.2). Catalysed by pyrroline-5-carboxylate reductase: proC.
* L-4-Hydroxyglutamate semialdehyde => L-erythro-4-Hydroxyglutamate. L-erythro-4-Hydroxyglutamate + NADH + H+ <=> L-4-Hydroxyglutamate semialdehyde + NAD+ + H2O (R05051, EC 1.2.1.88). Catalysed by 1-pyrroline-5-carboxylate dehydrogenase: rocA1.
* L-1-Pyrroline-3-hydroxy-5-carboxylate => L-erythro-4-Hydroxyglutamate. L-1-Pyrroline-3-hydroxy-5-carboxylate + NAD+ + 2 H2O <=> L-erythro-4-Hydroxyglutamate + NADH + H+ (R04444, EC 1.2.1.88). Catalysed by 1-pyrroline-5-carboxylate dehydrogenase: rocA1.
* L-1-Pyrroline-3-hydroxy-5-carboxylate => L-erythro-4-Hydroxyglutamate. L-1-Pyrroline-3-hydroxy-5-carboxylate + NADP+ + 2 H2O <=> L-erythro-4-Hydroxyglutamate + NADPH + H+ (R04445, EC 1.2.1.88). Catalysed by 1-pyrroline-5-carboxylate dehydrogenase: rocA1.
* Peptide => L-Proline. Peptide + H2O <=> L-Proline + Peptide (R00135, EC 3.4.11.5). Catalysed by proline iminopeptidase: pip_2 (MAA44156_03403).

Name of this pathway: Arginine and proline metabolism - Mycobacterium avium subsp. avium
KEGG pathway mavm00330
Class: Metabolism > Amino acid metabolism

Modules complete in this genome:
* Proline biosynthesis, glutamate => proline (M00015)
* Proline degradation, proline => glutamate (M00970)
* Proline metabolism (M00972)
